Cardiolipin Biosynthesis CL(18:0/18:1(11Z)/20:0/20:1(11Z)) (SMP0081383, PW082399)

Organism: Arabidopsis thaliana
Category: Metabolic

Description
Cardiolipin (CL) is an important component of the inner mitochondrial membrane, and it is essential for the optimal function of numerous enzymes that are involved in mitochondrial energy metabolism (Wikipedia). Cardiolipin biosynthesis occurs mainly in the mitochondria. All membrane-localized enzymes are coloured dark green in the image. First, dihydroxyacetone phosphate (or glycerone phosphate) from glycolysis is used by the chloroplastic enzyme glycerol-3-phosphate dehydrogenase [NAD(+)] to synthesize sn-glycerol 3-phosphate. Second, the mitochondrial enzyme glycerol-3-phosphate acyltransferase esterifies an acyl-group to the sn-1 position of sn-glycerol 3-phosphate to form 1-acyl-sn-glycerol 3-phosphate (lysophosphatidic acid or LPA). Third, the enzyme 1-acyl-sn-glycerol-3-phosphate acyltransferase converts LPA into phosphatidic acid (PA or 1,2-diacyl-sn-glycerol 3-phosphate) by esterifying an acyl-group to the sn-2 position of the glycerol backbone. PA is then transferred to the inner mitochondrial membrane to continue cardiolipin synthesis. Fourth, magnesium-dependent phosphatidate cytidylyltransferase catalyzes the conversion of PA into CDP-diacylglycerol. Fifth, CDP-diacylglycerol--glycerol-3-phosphate 3-phosphatidyltransferase synthesizes phosphatidylglycerophosphate (PGP). Sixth, phosphatidylglycerophosphatase and protein-tyrosine phosphatase dephosphorylates PGP to form phosphatidylglycerol (PG). Last, cardiolipin synthase catalyzes the synthesis of cardiolipin by transferring a phosphatidyl group from a second CDP-diacylglycerol to PG. It requires a divalent metal cation cofactor.

Reactions and transport
1. NADH + Dihydroxyacetone phosphate + Hydrogen Ion => NAD + Glycerol 3-phosphate; catalyst: Glycerol-3-phosphate dehydrogenase [NAD(+)], chloroplastic (DHAPRD)
2. Stearoyl-CoA + Glycerol 3-phosphate => Coenzyme A + LPA(18:0/0:0); catalyst: glycerol-3-phosphate acyltransferase 1 (GPAT1)
3. LPA(18:0/0:0) + cis-Vaccenoyl-CoA => Coenzyme A + PA(18:0/18:1(11Z)); catalyst: 1-acyl-sn-glycerol-3-phosphate acyltransferase 3 (LPAT3)
4. Transport: PA(18:0/18:1(11Z)) [Mitochondrial Outer Membrane] => PA(18:0/18:1(11Z)) [Mitochondrial Inner Membrane]
5. Cytidine triphosphate + PA(18:0/18:1(11Z)) => CDP-DG(18:0/18:1(11Z)) + Pyrophosphate; catalyst: Phosphatidate cytidylyltransferase 1 (CDS1); EC 2.7.7.41
6. CDP-DG(18:0/18:1(11Z)) + Glycerol 3-phosphate => Cytidine monophosphate + PGP(18:0/18:1(11Z)); catalyst: CDP-diacylglycerol--glycerol-3-phosphate 3-phosphatidyltransferase 1, chloroplastic (PGP1); EC 2.7.8.5
7. Water + PGP(18:0/18:1(11Z)) => PG(18:0/18:1(11Z)) + Phosphate; catalyst: Putative dual specificity protein phosphatase DSP8 (AT2G35680)
8. CDP-DG(20:0/20:1(11Z)) + PG(18:0/18:1(11Z)) => Cytidine monophosphate + CL(18:0/18:1(11Z)/20:0/20:1(11Z)); catalyst: Cardiolipin synthase (CMP-forming), mitochondrial (CLS)

Linked pathways
Glycolysis via Dihydroxyacetone phosphate

Proteins
Cardiolipin synthase (CMP-forming), mitochondrial (CLS, Q93YW7); Phosphatidate cytidylyltransferase 1 (CDS1, O04928); 1-acyl-sn-glycerol-3-phosphate acyltransferase 3 (LPAT3, Q9SYC8); Putative dual specificity protein phosphatase DSP8 (AT2G35680, Q9ZQP1); glycerol-3-phosphate acyltransferase 1 (GPAT1, Q9SHJ5); CDP-diacylglycerol--glycerol-3-phosphate 3-phosphatidyltransferase 1, chloroplastic (PGP1, O80952); Glycerol-3-phosphate dehydrogenase [NAD(+)] 1, chloroplastic (DHAPRD, Q9SCX9)

Metabolites
CDP-DG(18:0/18:1(11Z)); CDP-DG(20:0/20:1(11Z)); CL(18:0/18:1(11Z)/20:0/20:1(11Z)); Coenzyme A; Cytidine monophosphate; Cytidine triphosphate; Dihydroxyacetone phosphate; Glycerol 3-phosphate; Hydrogen Ion; LPA(18:0/0:0); NAD; NADH; PA(18:0/18:1(11Z)); PG(18:0/18:1(11Z)); PGP(18:0/18:1(11Z)); Phosphate; Pyrophosphate; Stearoyl-CoA; Water; cis-Vaccenoyl-CoA